One subsystem of AGORA 1.03 Prevotella ruminicola 23, a genome-scale metabolic model of Prevotella ruminicola 23: 16 reactions and 19 genes.

- L-aspartate(1-) + ATP -> 4-Phospho-L-aspartate + ADP in the cytosol. aspartate kinase, irreversible, encoded by 264731.4.peg.461 or 264731.4.peg.972.
- L-Aspartate 4-semialdehyde + Nicotinamide adenine dinucleotide phosphate + hydrogenphosphate <-> 4-Phospho-L-aspartate + proton + Nicotinamide adenine dinucleotide phosphate - reduced in the cytosol. aspartate-semialdehyde dehydrogenase (EC 1.2.1.11), encoded by 264731.4.peg.47.
- Choline sulfate + Water -> Choline + proton + sulfate in the cytosol. Choline sulfate sulfohydrolase (EC 3.1.6.6), encoded by g.559.peg.2776.
- L-homoserine + Nicotinamide adenine dinucleotide <-> L-Aspartate 4-semialdehyde + proton + Nicotinamide adenine dinucleotide - reduced in the cytosol. homoserine dehydrogenase (NADH), encoded by 264731.4.peg.972.
- L-homoserine + Nicotinamide adenine dinucleotide phosphate <-> L-Aspartate 4-semialdehyde + proton + Nicotinamide adenine dinucleotide phosphate - reduced in the cytosol. homoserine dehydrogenase (NADPH) (EC 1.1.1.3), encoded by 264731.4.peg.972.
- ATP + L-homoserine -> ADP + proton + O-phosphonato-L-homoserine(2-) in the cytosol. homoserine kinase (EC 2.7.1.39), encoded by 264731.4.peg.973.
- Water + O-phosphonato-L-homoserine(2-) -> hydrogenphosphate + L-threonine in the cytosol. Threonine Synthase (EC 4.2.3.1), encoded by 264731.4.peg.974.
- L-threonine -> acetaldehyde + Glycine in the cytosol. Threonine aldolase, encoded by 264731.4.peg.2147.
- Glycine + proton + Lipoylprotein -> S-Aminomethyldihydrolipoylprotein + carbon dioxide in the cytosol. glycine-cleavage complex (EC 1.4.4.2), encoded by g.559.peg.1390 or g.559.peg.1521.
- S-Aminomethyldihydrolipoylprotein + 5,6,7,8-Tetrahydrofolate -> Dihydrolipolprotein + 5,10-Methylenetetrahydrofolate + Ammonium in the cytosol. glycine cleavage complex (EC 2.1.2.10), encoded by (g.559.peg.1149 and g.559.peg.1007) or g.559.peg.1856.
- Dihydrolipolprotein + Nicotinamide adenine dinucleotide -> proton + Lipoylprotein + Nicotinamide adenine dinucleotide - reduced in the cytosol. glycine-cleavage complex (EC 1.8.1.4), encoded by g.559.peg.1757 or (g.559.peg.1007 and unknown gene) or (g.559.peg.1390 and g.559.peg.1007 and g.559.peg.1521).
- L-serine + 5,6,7,8-Tetrahydrofolate <-> Glycine + Water + 5,10-Methylenetetrahydrofolate in the cytosol. Glycine Hydroxymethyltransferase, Reversible (EC 2.1.2.1), encoded by 264731.4.peg.608.
- L-threonine -> 2-Oxobutanoate + Ammonium in the cytosol. L-Threonine Deaminase (EC 4.3.1.19), no gene assigned.
- 3-Phospho-D-glycerate + Nicotinamide adenine dinucleotide <-> 3-phosphonatooxypyruvate(3-) + proton + Nicotinamide adenine dinucleotide - reduced in the cytosol. 3-Phospho-D-glycerateNAD+ 2-oxidoreductase, encoded by 264731.4.peg.660 or 264731.4.peg.991.
- 3-phosphonatooxypyruvate(3-) + L-glutamate(1-) -> 2-Oxoglutarate + O-Phospho-L-serine in the cytosol. Phosphoserine Transaminase (EC 2.6.1.52), encoded by 264731.4.peg.992.
- Water + O-Phospho-L-serine -> hydrogenphosphate + L-serine in the cytosol. Phosphoserine Phosphatase (L-Serine) (EC 3.1.3.3), encoded by 264731.4.peg.1945 or 264731.4.peg.2468.

Subsystem: Glycine, serine, alanine, and threonine metabolism